TgondiiRH (maureencarey/paradigm): Reactions with no subsystem
Organism: an organism or community that the file does not name
19 reactions.

reaction | equation | compartment | EC | gene rule | PMID
generic_biomass | 0.1364 L_Alanine + 0.1349 L_Arginine + 0.6245 L_Asparagine + 0.2994 L_Aspartate + 60.01 ATP + 0.0674 L_Cysteine + 0.1353 L_Glutamine + 0.3505 L_Glutamate + 0.1827 Glycine + 0.1063 L_Histidine + 0.3566 L_Isoleucine + 0.3405 L_Leucine + 0.5124 L_Lysine + 0.1019 L_Methionine + 0.1823 L_Phenylalanine + 0.1085 L_Proline + 0.3055 L_Serine + 0.2045 L_Threonine + 0.02095 L_Tryptophan + 0.1379 L_Tyrosine + 0.203 L_Valine -> 59.81 ADP + biomass + 59.81 H+ + 59.806 Phosphate | cytosol | - | - | -
protein aggregate reaction for biomass | 0.1364 L Alanyl tRNA Ala + 0.1349 argtrna + 0.6245 asntrna + 0.2994 asptrna + 0.0674 L Cysteinyl tRNA Cys + 0.1 N Formylmethionyl tRNA + 0.1353 glntrna + 0.3505 L Glutamyl tRNA Glu + 0.1827 glytrna + 0.1063 L Histidyl tRNA His + 0.3566 L Isoleucyl tRNA Ile + 0.3405 L Leucyl tRNA Leu + 0.5124 lystrna + 0.1019 L Methionyl tRNA Met + 0.1823 phetrna + 0.1085 protrna + 0.3055 L Seryl tRNA Ser + 0.2045 L Threonyl tRNA Thr + 0.02095 trptrna + 0.1379 L Tyrosyl tRNA Tyr + 0.203 L Valyl tRNA Val -> protein | cytosol | - | - | -
dgl_prod1 | diacylglycerols (total) -> diacyl - phosphatidylglycerol (total) | cytosol | - | - | -
lipid aggregate reaction for biomass | 0.2 acyl - phosphatidylglycerol (total) + 4 diacyl - phosphatidylglycerol (total) + 35 Phosphatidylcholine (total) + 18 Phosphatidylethanolamine (total) + 1.5 Phosphatidylglycerol (total) + 4.25 Phosphatidylinositol (total) + 0.519 holesterol + 14 Sphingomyelin (generic) + 1.5 triacylglycerols (total) -> lipid | cytosol | - | - | -
Cytidylate kinase (dCMP) | ATP + CTP + DCMP -> ADP + CDP + DCDP | cytosol | - | - | -
lipid1 | Rtotal c <-> Decanoate (n-C10:0) + Dodecanoate (n-C12:0) + Hexadecanoate (n-C16:0) + Hexadecenoate (n-C16:1) + Hexanoate (n-C6:0) + Octadecanoate (n-C18:0) + Octadecenoate (n-C18:1) + Octanoate (n-C8:0) + Tetradecanoate (n-C14:0) + Tetradecenoate (n-C14:1) | cytosol | - | - | -
Hydroxyacylglutathione hydrolase | H2O + (R)-S-Lactoylglutathione -> Reduced glutathione + H+ + D-Lactate + Methylglyoxal | cytosol | - | - | -
malate dehydrogenase (acceptor) | L-Malate + Ubiquinone-8 -> Oxaloacetate + Ubiquinol-8 | mitochondrion | - | - | -
lipid2 | Rtotalcoa c <-> Decanoyl-CoA (n-C10:0CoA) + Dodecanoyl-CoA (n-C12:0CoA) + Hexadecenoyl-CoA (n-C16:1CoA) + Hexanoyl-CoA (n-C6:0CoA) + Octanoyl-CoA (n-C8:0CoA) + Octadecenoyl-CoA (n-C18:1CoA) + Palmitoyl-CoA (n-C16:0CoA) + Stearoyl-CoA (n-C18:0CoA) + Tetradecanoyl-CoA (n-C14:0CoA) + Tetradecenoyl-CoA (n-C14:1CoA) | cytosol | - | - | -
lipid3 | diacylglycerols (total) <-> 1 2 Diacyl sn glycerol didodecanoyl n C120 + 1 2 Diacyl sn glycerol ditetradecanoyl n C140 + 1 2 Diacyl sn glycerol ditetradec 7 enoyl n C141 + 1 2 Diacyl sn glycerol dihexadecanoyl n C160 + 1 2 Diacyl sn glycerol dihexadec 9 enoyl n C161 + 1 2 Diacyl sn glycerol dioctadecanoyl n C180 + 1 2 Diacyl sn glycerol dioctadec 11 enoyl n C181 | cytosol | - | - | -
dgl_prod2 | 1 2 Diacyl sn glycerol didodecanoyl n C120 -> diacyl - phosphatidylglycerol (total) | cytosol | - | - | -
dgl_prod3 | 1 2 Diacyl sn glycerol ditetradecanoyl n C140 -> diacyl - phosphatidylglycerol (total) | cytosol | - | - | -
dgl_prod4 | 1 2 Diacyl sn glycerol ditetradec 7 enoyl n C141 -> diacyl - phosphatidylglycerol (total) | cytosol | - | - | -
dgl_prod5 | 1 2 Diacyl sn glycerol dihexadecanoyl n C160 -> diacyl - phosphatidylglycerol (total) | cytosol | - | - | -
dgl_prod6 | 1 2 Diacyl sn glycerol dihexadec 9 enoyl n C161 -> diacyl - phosphatidylglycerol (total) | cytosol | - | - | -
dgl_prod7 | 1 2 Diacyl sn glycerol dioctadecanoyl n C180 -> diacyl - phosphatidylglycerol (total) | cytosol | - | - | -
dgl_prod8 | 1 2 Diacyl sn glycerol dioctadec 11 enoyl n C181 -> diacyl - phosphatidylglycerol (total) | cytosol | - | - | -
RNDR5 | Reduced thioredoxin + UTP -> DUDP + H2O + Oxidized thioredoxin | cytosol | - | - | -
Ferredoxin thioredoxin reductase | 2 Reduced ferredoxin + 2 H+ + Oxidized thioredoxin -> 2 Oxidized ferredoxin + Reduced thioredoxin | cytosol | 1.8.7.2 | - | -